KBase model GCF_000025085.1: Histidine metabolism
Organism: Staphylococcus lugdunensis HKU09-01
10 reactions and 3 genes.
The model file names no subsystems; reactions are grouped by the subsystem or pathway that their identifiers have in BiGG, VMH, KEGG or MetaCyc, so a group may be only a fragment of its pathway.

1. 5-Amino-2-oxopentanoate:2-oxoglutarate aminotransferase, EC 2.6.1.9
   2-Oxoglutarate + L-histidinol-phosphate <=> L-Glutamate + imidazole acetol-phosphate  (cytosol)
   Genes: SLGD_RS10350

2. Imidazole acetaldehyde:NAD+ oxidoreductase, EC 1.2.1.3
   H2O + NAD + Imidazole acetaldehyde => NADH + 2 H+ + 4-Imidazoleacetate  (cytosol)
   Genes: SLGD_RS04380 and SLGD_RS04895

3. L-Histidinol-phosphate phosphohydrolase, EC 3.1.3.15
   H2O + L-histidinol-phosphate => Phosphate + L-Histidinol  (cytosol)

4. L-Histidinol:NAD+ oxidoreductase, EC 1.1.1.23
   H2O + 2 NAD + L-Histidinol => 2 NADH + 3 H+ + L-Histidine  (cytosol)

5. 1-(5-phospho-D-ribosyl)-ATP:diphosphate phospho-alpha-D-ribosyl-transferase, EC 2.4.2.17
   ATP + PRPP => PPi + H+ + Phosphoribosyl-ATP  (cytosol)

6. Phosphoribosyl-ATP pyrophosphohydrolase, EC 3.6.1.31
   H2O + Phosphoribosyl-ATP => PPi + 2 H+ + Phosphoribosyl-AMP  (cytosol)

7. 1-(5-phospho-D-ribosyl)-AMP 1,6-hydrolase, EC 3.5.4.19
   H2O + Phosphoribosyl-AMP => phosphoribosylformiminoaicar-phosphate  (cytosol)

8. N-(5'-Phospho-D-ribosylformimino)-5-amino-1- (5''-phospho-D-ribosyl)-4-imidazolecarboxamide ketol-isomerase, EC 5.3.1.16
   H+ + phosphoribosylformiminoaicar-phosphate => phosphoribulosylformimino-AICAR-phosphate  (cytosol)

9. Imidazole-glycerol-3-phosphate synthase, EC 2.4.2.-, 4.1.3.-, 4.3.2.10
   L-Glutamine + phosphoribulosylformimino-AICAR-phosphate => L-Glutamate + 2 H+ + D-erythro-imidazol-glycerol-phosphate + AICAR  (cytosol)

10. D-erythro-1-(Imidazol-4-yl)glycerol 3-phosphate hydro-lyase, EC 4.2.1.19
   D-erythro-imidazol-glycerol-phosphate => H2O + imidazole acetol-phosphate  (cytosol)